Glycolysis/gluconeogenesis in Staphylococcus aureus subsp aureus 21283
Subsystem of AGORA2 Staphylococcus aureus subsp aureus 21283, a genome-scale metabolic model of Staphylococcus aureus subsp aureus 21283, version 2.01. It holds 33 reactions and 32 genes.

1. 6-phospho-beta-glucosidase, EC 3.2.1.86
   H2O + Salicin 6-phosphate -> 2-(Hydroxymethyl)phenol + D-Glucose 6-phosphate  (cytosol)
   Genes: SA21283_RS14495

2. alpha-D-Glucose 6-phosphate ketol-isomerase, EC 5.3.1.9
   D-Glucose 6-phosphate <-> beta-D-glucose 6-phosphate  (cytosol)
   Genes: SA21283_RS09635

3. beta-D-Glucose 6-phosphate ketol-isomerase, EC 5.3.1.9
   beta-D-glucose 6-phosphate <-> D-Fructose 6-phosphate  (cytosol)
   Genes: SA21283_RS09635

4. Phosphofructokinase, EC 2.7.1.11
   ATP + D-Fructose 6-phosphate -> ADP + D-Fructose 1,6-bisphosphate + H+  (cytosol)
   Genes: 904754.3.1944_22.peg

5. Fructose-Bisphosphate Aldolase, EC 4.1.2.13
   D-Fructose 1,6-bisphosphate <-> Dihydroxyacetone phosphate + Glyceraldehyde 3-phosphate  (cytosol)
   Genes: 904754.3.2302_4.peg or 904754.3.600_5.peg

6. Triose-Phosphate Isomerase, EC 5.3.1.1
   Dihydroxyacetone phosphate <-> Glyceraldehyde 3-phosphate  (cytosol)
   Genes: 904754.3.1594_45.peg

7. Glyceraldehyde-3-Phosphate Dehydrogenase, EC 1.2.1.12, 1.2.1.59
   Glyceraldehyde 3-phosphate + NAD+ + phosphate <-> 3-Phospho-D-glyceroyl phosphate + H+ + NADH  (cytosol)

8. Acylphosphatase, EC 3.6.1.7
   3-Phospho-D-glyceroyl phosphate + H2O -> 3-Phospho-D-glycerate + H+ + phosphate  (cytosol)
   Genes: SA21283_RS12425

9. Phosphoglycerate Kinase, EC 2.7.2.3
   3-Phospho-D-glycerate + ATP <-> 3-Phospho-D-glyceroyl phosphate + ADP  (cytosol)
   Genes: 904754.3.1595_30.peg

10. D-Glyceraldehyde-3-phosphate:NADP+ oxidoreductase(phosphorylating), EC 1.2.1.13, 1.2.1.59
   Glyceraldehyde 3-phosphate + NADP+ + phosphate <-> 3-Phospho-D-glyceroyl phosphate + H+ + NADPH  (cytosol)
   Genes: 904754.3.674_12.peg

11. Phosphoglycerate Mutase, EC 5.4.2.1, 5.4.2.11, 5.4.2.12
   D-Glycerate 2-phosphate <-> 3-Phospho-D-glycerate  (cytosol)
   Genes: 904754.3.1593_34.peg or 904754.3.2006_33.peg

12. Fructose-Bisphosphatase, EC 3.1.3.11
   D-Fructose 1,6-bisphosphate + H2O -> D-Fructose 6-phosphate + phosphate  (cytosol)
   Genes: 904754.3.627_9.peg

13. Glucose-6-Phosphate Isomerase, EC 5.3.1.9
   D-Glucose 6-phosphate <-> D-Fructose 6-phosphate  (cytosol)
   Genes: 904754.3.1162_27.peg

14. Phosphoglucomutase, EC 5.4.2.2, 5.4.2.5, 5.4.2.8
   D-Glucose 1-phosphate <-> D-Glucose 6-phosphate  (cytosol)

15. Salicin 6 phosphate glucohydrolase, EC 3.2.1.86
   H2O + Salicin 6-phosphate -> 2-(Hydroxymethyl)phenol + beta-D-glucose 6-phosphate  (cytosol)
   Genes: SA21283_RS14495

16. Arbutin 6-phosphate glucohydrolase, EC 3.2.1.86
   Arbutin 6-phosphate + H2O -> D-Glucose 6-phosphate + Hydroquinone  (cytosol)
   Genes: SA21283_RS14495

17. Arbutin 6-phosphate glucohydrolase, EC 3.2.1.86
   Arbutin 6-phosphate + H2O -> beta-D-glucose 6-phosphate + Hydroquinone  (cytosol)
   Genes: SA21283_RS14495

18. alcohol dehydrogenase (ethanol), EC 1.1.1.1, 1.1.1.71
   Ethanol + NAD+ <-> Acetaldehyde + H+ + NADH  (cytosol)
   Genes: SA21283_RS08260 or SA21283_RS15070

19. Aldehyde Dehydrogenase (Acetaldehyde, NAD), EC 1.2.1.3, 1.2.1.5
   Acetaldehyde + H2O + NAD+ -> Acetate + 2 H+ + NADH  (cytosol)
   Genes: SA21283_RS06535 or SA21283_RS06955

20. Acetyl Coenzyme A Synthetase, EC 6.2.1.1
   Acetate + ATP + CoA -> Acetyl-CoA + AMP + Diphosphate  (cytosol)
   Genes: SA21283_RS13705

21. pyruvate dehydrogenase (dihydrolipoamide) reversible, EC 2.3.1.12
   S-Acetyldihydrolipoamide + CoA <-> Acetyl-CoA + dihydrolipoamide  (cytosol)
   Genes: SA21283_RS13010

22. pyruvate dehydrogenase (dihydrolipoamide dehydrogenase), EC 1.8.1.4
   dihydrolipoamide + NAD+ -> H+ + lipoamide + NADH  (cytosol)
   Genes: SA21283_RS04170 or SA21283_RS13015 or SA21283_RS08370

23. Thiamin diphosphate carboxylase
   Acetaldehyde + Thiamine diphosphate <-> Hydroxy ethyl Thiamin diphosphate  (cytosol)
   Genes: SA21283_RS14880

24. aldehyde dehydrogenase D glyceraldehyde NAD
   D-Glyceraldehyde + H2O + NAD+ -> D-glycerate + 2 H+ + NADH  (cytosol)
   Genes: SA21283_RS06955 or SA21283_RS06535

25. 6-phospho-beta-glucosidase, EC 3.2.1.86
   6-Phospho-beta-D-glucosyl-(1,4)-D-glucose + H2O -> D-Glucose 6-phosphate + D-glucose  (cytosol)
   Genes: SA21283_RS14495

26. aldose 1-epimerase (glucose), reversible, EC 5.1.3.3
   beta D-glucose <-> D-glucose  (cytosol)
   Genes: SA21283_RS07650

27. Hexokinase (D-Glucose:ATP), EC 2.7.1.1, 2.7.1.2
   ATP + D-glucose -> ADP + D-Glucose 6-phosphate + H+  (cytosol)
   Genes: SA21283_RS04310

28. Enolase, EC 4.2.1.11
   D-Glycerate 2-phosphate <-> H2O + Phosphoenolpyruvate  (cytosol)
   Genes: 904754.3.1592_3.peg

29. Pyruvate Kinase, EC 2.7.1.40
   ADP + H+ + Phosphoenolpyruvate -> ATP + Pyruvate  (cytosol)
   Genes: 904754.3.1945_36.peg

30. L-Lactate Dehydrogenase, EC 1.1.1.27
   L-lactate + NAD+ <-> H+ + NADH + Pyruvate  (cytosol)
   Genes: SA21283_RS14630 or SA21283_RS15825

31. fructose-1-phosphate kinase, EC 2.7.1.56
   ATP + D-Fructose 1-phosphate -> ADP + D-Fructose 1,6-bisphosphate + H+  (cytosol)
   Genes: SA21283_RS17245 and SA21283_RS12260

32. ATPD-glucose 6-phosphotransferase, EC 2.7.1.1
   ATP + beta D-glucose -> ADP + beta-D-glucose 6-phosphate + H+  (cytosol)
   Genes: SA21283_RS04310

33. Phosphofructokinase, EC 2.7.1.11
   ATP + D-Tagatose 6-phosphate -> ADP + H+ + D-Tagatose 1,6-biphosphate  (cytosol)
   Genes: (SA21283_RS17245 and SA21283_RS12260) or SA21283_RS13900

Genes: SA21283_RS14495, SA21283_RS13705, SA21283_RS12425, SA21283_RS08260, SA21283_RS15070, SA21283_RS06535, SA21283_RS06955, 904754.3.1592_3.peg, 904754.3.2302_4.peg, 904754.3.600_5.peg, 904754.3.627_9.peg, SA21283_RS17245, SA21283_RS12260, SA21283_RS09635, SA21283_RS07650, 904754.3.674_12.peg, SA21283_RS04310, SA21283_RS14630, SA21283_RS15825, SA21283_RS13010, SA21283_RS04170, SA21283_RS13015, SA21283_RS08370, 904754.3.1944_22.peg, SA21283_RS13900, 904754.3.1162_27.peg, 904754.3.1595_30.peg, 904754.3.1593_34.peg, 904754.3.2006_33.peg, 904754.3.1945_36.peg, SA21283_RS14880, 904754.3.1594_45.peg